AGORA2 Streptococcus pneumoniae 670 6B: Cell wall biosynthesis
Organism: Streptococcus pneumoniae 670 6B
52 reactions and 22 genes.

- N-Acetyl-beta-D-mannosaminyl-1,4-N-acetyl-D- glucosaminyldiphosphoundecaprenol + 45 CDPglycerol <-> 45 CMP + 45 H+ + Prenol-45n teichoic acid in the cytosol. CDP-glycerol polyglycerophosphate glycerophosphotransferase, no gene assigned.
- 45 D-alanine + 45 ATP + Prenol-45n teichoic acid -> 45 AMP + 45 H2O + 45 Diphosphate + Prenol-45n teichoic acid-alanine substituted in the cytosol. D-alanine-polyphosphoribitol ligase, encoded by SP670_RS11785 and SP670_RS11780 and SP670_RS11790 and SP670_RS11775.
- Peptidoglycan polymer (n-1 subunits) + Prenol-45n teichoic acid-alanine substituted <-> glycerol teichoic acid (n=45), linked, D-ala substituted + Undecaprenyl phosphate in the cytosol. Teichoic acid D-alanine substituted export, no gene assigned.
- UDP-N-acetyl-alpha-D-glucosamine(2-) + Undecaprenyl phosphate -> UMP + Undecaprenyl diphospho N-acetyl-glucosamine in the cytosol. UDP-N-acetylglucosamine:undecaprenylphosphate N-acetylglucosamine -1-phosphate transferase (EC 2.7.8.33), no gene assigned.
- H2O + 30 UDP-N-acetyl-D-galactosamine(2-) + 30 UDPglucose <-> minor teichoic acid (acetylgalactosamine glucose phosphate, n=30) + 30 UDP + 30 UMP in the cytosol. Minor teichoic acid synthesis (n=30), no gene assigned.
- UDP-N-acetylmuramoyl-L-alanyl-gamma-D-glutamyl-L-lysyl-D-alanyl-D-alanine + Undecaprenyl phosphate -> Undecaprenyl-diphospho-N-acetylmuramoyl-L-alanyl-gamma-D-glutamyl-L-lysyl-D-alanyl-D-alanine + UMP in the cytosol. phospho-N-acetylmuramoyl-pentapeptide-transferase (gamma-glutamate) (EC 2.7.8.13), encoded by SP670_RS02045.
- Undecaprenyl-diphospho-N-acetylmuramoyl-L-alanyl-gamma-D-glutamyl-L-lysyl-D-alanyl-D-alanine + UDP-N-acetyl-alpha-D-glucosamine(2-) -> H+ + Undecaprenyl-diphospho-N-acetylmuramoyl-(N-acetylglucosamine)-L-alanyl-gamma-D-glutamyl-L-lysyl-D-alanyl-D-alanine + UDP in the cytosol. UDP-N-acetylglucosamine-N-acetylmuramyl-(pentapeptide)pyrophosphoryl-undecaprenol N-acetylglucosamine transferase (EC 2.4.1.227), encoded by SP670_RS03725.
- ATP + Ammonium + Undecaprenyl-diphospho-N-acetylmuramoyl-(N-acetylglucosamine)-L-alanyl-gamma-D-glutamyl-L-lysyl-D-alanyl-D-alanine -> ADP + H+ + phosphate + Undecaprenyl-diphospho-N-acetylmuramoyl-(N-acetylglucosamine)-L-alanyl-D-isoglutaminyl-L-lysyl-D-alanyl-D-alanine in the cytosol. glutamine synthetase (uaaGgla) (EC 6.3.1.2), encoded by SP670_RS02875.
- Undecaprenyl phosphate + UDP-N-acetylmuramoyl-L-alanyl-D-glutamyl-meso-2,6-diaminopimeloyl-D-alanyl-D-alanine -> Undecaprenyl-diphospho-N-acetylmuramoyl-L-alanyl-D-glutamyl-meso-2,6-diaminopimeloyl-D-alanyl-D-alanine + UMP in the cytosol. phospho-N-acetylmuramoyl-pentapeptide-transferase (meso-2,6-diaminopimelate) (EC 2.7.8.13), encoded by SP670_RS02045.
- UDP-N-acetyl-alpha-D-glucosamine(2-) + Undecaprenyl-diphospho-N-acetylmuramoyl-L-alanyl-D-glutamyl-meso-2,6-diaminopimeloyl-D-alanyl-D-alanine -> H+ + Undecaprenyl-diphospho-N-acetylmuramoyl-(N-acetylglucosamine)-L-ala-D-glu-meso-2,6-diaminopimeloyl-D-ala-D-ala + UDP in the cytosol. UDP-N-acetylglucosamine-N-acetylmuramyl-(pentapeptide)pyrophosphoryl-undecaprenol N-acetylglucosamine transferase (EC 2.4.1.227), encoded by SP670_RS03725.
- ATP + Ammonium + Undecaprenyl-diphospho-N-acetylmuramoyl-(N-acetylglucosamine)-L-ala-D-glu-meso-2,6-diaminopimeloyl-D-ala-D-ala -> ADP + H+ + phosphate + Undecaprenyl-diphospho-N-acetylmuramoyl-(N-acetylglucosamine)-L-alanyl-D-glutaminyl-meso-2,6-diaminopimeloyl-D-alanyl-D-alanine in the cytosol. glutamine synthetase (uaagmda) (EC 6.3.1.2), encoded by SP670_RS02875.
- Peptidoglycan polymer (n-1 subunits) + H+ + Undecaprenyl-diphospho-N-acetylmuramoyl-(N-acetylglucosamine)-L-ala-D-glu-meso-2,6-diaminopimeloyl-D-ala-D-ala -> Peptidoglycan polymer (n subunits) + CO2 + Undecaprenyl diphosphate in the cytosol. Peptidoglycan subunit synthesis, encoded by SP670_RS02195 or SP670_RS10590 or SP670_RS11390.
- H2O + Undecaprenyl diphosphate -> H+ + phosphate + Undecaprenyl phosphate in the cytosol. undecaprenyl-diphosphatase (EC 3.6.1.27), encoded by SP670_RS02665.
- Peptidoglycan polymer (n-1 subunits) + Prenol-45n teichoic acid-glucose substituted <-> glycerol teichoic acid (n=45), linked, glucose substituted + Undecaprenyl phosphate in the cytosol. Teichoic acid glucose substituted export, no gene assigned.
- Peptidoglycan polymer (n-1 subunits) + Prenol-45n teichoic acid <-> glycerol teichoic acid (n=45), linked, unsubstituted + Undecaprenyl phosphate in the cytosol. Teichoic acid unsubstituted export, no gene assigned.
- Prenol-45n teichoic acid + 45 UDPglucose <-> 45 H+ + Prenol-45n teichoic acid-glucose substituted + 45 UDP in the cytosol. Polyglycerol-phosphate alpha-glucosyltransferase, no gene assigned.
- Acetyl-CoA + D-Glucosamine 1-phosphate -> N-Acetyl-D-glucosamine 1-phosphate + CoA + H+ in the cytosol. glucosamine-1-phosphate N-acetyltransferase (EC 2.3.1.157), encoded by 189423.5.1404_5_4.peg.
- ATP + Ammonium + Undecaprenyl-diphospho-N-acetylmuramoyl-(N-acetylglucosamine)-L-alanyl-D-glutamyl-L-lysyl-D-alanyl-D-alanine -> ADP + H+ + phosphate + Undecaprenyl-diphospho-N-acetylmuramoyl-(N-acetylglucosamine)-L-alanyl-D-glutaminyl-L-lysyl-D-alanyl-D-alanine in the cytosol. glutamine synthetase (uaaAgld) (EC 6.3.1.2), encoded by SP670_RS02875.
- Glycerol 3-phosphate + fa6coa,Iso-C16:0 CoA Isohexadecanoyl-CoA <-> 1-hexadecanoyl-sn-glycerol 3-phosphate + CoA in the cytosol. Hexadecanoyl(palmitoyl)-glycerol-3-phosphate O-acyltransferase, encoded by SP670_RS07305 and SP670_RS00580.
- 1,2-Diisoheptadecanoyl-sn-glycerol + UDPglucose <-> H+ + Monoglucosyl-1,2 diisoheptadecanoylglycerol + UDP in the cytosol. isoheptadecanoyl-UDP-glucosyltransferase (monoglucosyl), no gene assigned.
- Monoglucosyl-1,2 diisoheptadecanoylglycerol + UDPglucose <-> Diglucosyl-1,2 diisoheptadecanoylglycerol + H+ + UDP in the cytosol. isoheptadecanoyl-UDP-glucosyltransferase (diglucosyl), no gene assigned.
- 24 CDPglycerol + Diglucosyl-1,2 diisoheptadecanoylglycerol <-> 24 CMP + 24 H+ + Isoheptadecanoyllipoteichoic acid (n=24), linked, unsubstituted in the cytosol. isoheptadecanoyl-lipoteichoic acid synthesis (n=24), linked, unsubstituted (EC 2.7.8.12), no gene assigned.
- Isoheptadecanoyllipoteichoic acid (n=24), linked, unsubstituted + 24 UDPglucose <-> 24 H+ + Isoheptadecanoyllipoteichoic acid (n=24), linked, glucose substituted + 24 UDP in the cytosol. Isoheptadecanoyl-lipoteichoic acid synthesis n=24 linked glucose substituted, no gene assigned.
- 24 D-alanine + 24 ATP + Isoheptadecanoyllipoteichoic acid (n=24), linked, unsubstituted -> 24 AMP + 24 H2O + Isoheptadecanoyllipoteichoic acid (n=24), linked, D-alanine substituted + 24 Diphosphate in the cytosol. Isoheptadecanoyl-lipoteichoic acid synthesis n=24 unlinked D-alanine substituted, encoded by SP670_RS11775.
- Isoheptadecanoyllipoteichoic acid (n=24), linked, unsubstituted + 24 UDP-N-acetyl-alpha-D-glucosamine(2-) <-> 24 H+ + Isoheptadecanoyllipoteichoic acid (n=24), linked, N-acetyl-D-glucosamine + 24 UDP in the cytosol. isoheptadecanoyl-lipoteichoic acid synthesis (n=24), linked, N-acetylglucosamine substituted (EC 2.7.8.-), no gene assigned.
- D-Glucosamine 1-phosphate <-> D-Glucosamine 6-phosphate in the cytosol. phosphoglucosamine mutase (EC 5.4.2.10), encoded by 189423.5.1736_3.peg or 189423.5.1737_3.peg.
- Glycerol 3-phosphate + Stearoyl-CoA (n-C18:0CoA) -> 1-octadecanoyl-sn-glycerol 3-phosphate + CoA in the cytosol. Stearoyl-glycerol-3-phosphate O-acyltransferase, encoded by SP670_RS00580 and SP670_RS07305.
- 1,2-Diacyl-sn-glycerol (dioctadecanoyl, n-C18:0) + UDPglucose -> H+ + Monoglucosyl-1,2 distearoylglycerol + UDP in the cytosol. Stearoyl-UDP-glucosyltransferase monoglucosyl, no gene assigned.
- Monoglucosyl-1,2 distearoylglycerol + UDPglucose -> Diglucosyl-1,2 distearoylglycerol + H+ + UDP in the cytosol. Stearoyl-UDP-glucosyltransferase diglucosyl, no gene assigned.
- 24 CDPglycerol + Diglucosyl-1,2 distearoylglycerol <-> 24 CMP + 24 H+ + Stearoyllipoteichoic acid (n=24), linked, unsubstituted in the cytosol. stearoyl-lipoteichoic acid synthesis (n=24), linked, unsubstituted (EC 2.7.8.12), no gene assigned.
- Stearoyllipoteichoic acid (n=24), linked, unsubstituted + 24 UDPglucose <-> 24 H+ + Stearoyllipoteichoic acid (n=24), linked, glucose substituted + 24 UDP in the cytosol. Stearoyl-lipoteichoic acsd synthesis n=24 linked glucose substituted, no gene assigned.
- 24 D-alanine + 24 ATP + Stearoyllipoteichoic acid (n=24), linked, unsubstituted -> 24 AMP + 24 H2O + 24 Diphosphate + Stearoyllipoteichoic acid (n=24), linked, D-alanine substituted in the cytosol. Stearoyl-lipoteichoic acid synthesis n=24 unlinked D-alanine substituted, encoded by SP670_RS11775.
- Stearoyllipoteichoic acid (n=24), linked, unsubstituted + 24 UDP-N-acetyl-alpha-D-glucosamine(2-) <-> 24 H+ + Stearoyllipoteichoic acid (n=24), linked, N-acetyl-D-glucosamine + 24 UDP in the cytosol. stearoyl-lipoteichoic acid synthesis (n=24), linked, N-acetylglucosamine substituted (EC 2.7.8.-), no gene assigned.
- Glycerol 3-phosphate + Tetradecanoyl-CoA (n-C14:0CoA) <-> 1-tetradecanoyl-sn-glycerol 3-phosphate + CoA in the cytosol. Tetradecanoyl-CoA(myristoyl)-glycerol-3-phosphate O-acyltransferase, encoded by SP670_RS07305 and SP670_RS00580.
- dTDP-4-dehydro-6-deoxy-alpha-D-glucose(2-) -> dTDP-4-dehydro-6-deoxy-L-mannose(2-) in the cytosol. DTDP-4-Dehydrorhamnose 3, 5-Epimerase (EC 5.1.3.13), encoded by SP670_RS02155.
- 24 CDPglycerol + Diglucosyl-1,2 dianteisoheptadecanoylglycerol <-> Anteisoheptadecanoyllipoteichoic acid (n=24), linked, unsubstituted + 24 CMP + 24 H+ in the cytosol. anteisoheptadecanoyl-lipoteichoic acid synthesis (n=24), linked, unsubstituted (EC 2.7.8.12), no gene assigned.
- Anteisoheptadecanoyllipoteichoic acid (n=24), linked, unsubstituted + 24 UDPglucose <-> Anteisoheptadecanoyllipoteichoic acid (n=24), linked, glucose substituted + 24 H+ + 24 UDP in the cytosol. Anteisoheptadecanoyl-lipoteichoic acid synthesis n=24 linked glucose substituted, no gene assigned.
- Anteisoheptadecanoyllipoteichoic acid (n=24), linked, unsubstituted + 24 D-alanine + 24 ATP -> Anteisoheptadecanoyllipoteichoic acid (n=24), linked, D-alanine substituted + 24 AMP + 24 H2O + 24 Diphosphate in the cytosol. Anteisoheptadecanoyl-lipoteichoic acid synthesis n=24 unlinked D-alanine substituted, encoded by SP670_RS11775.
- Anteisoheptadecanoyllipoteichoic acid (n=24), linked, unsubstituted + 24 UDP-N-acetyl-alpha-D-glucosamine(2-) <-> Anteisoheptadecanoyllipoteichoic acid (n=24), linked, N-acetyl-D-glucosamine + 24 H+ + 24 UDP in the cytosol. anteisoheptadecanoyl-lipoteichoic acid synthesis (n=24), linked, N-acetylglucosamine substituted (EC 2.7.8.-), no gene assigned.
- 24 D-alanine + 24 ATP + Myristoyllipoteichoic acid (n=24), linked, unsubstituted -> 24 AMP + 24 H2O + Myristoyllipoteichoic acid (n=24), linked, D-alanine substituted + 24 Diphosphate in the cytosol. Myristoyl-lipoteichoic acid synthesis n=24 unlinked D-alanine substituted, encoded by SP670_RS11775.
- 24 D-alanine + 24 ATP + Palmitoyllipoteichoic acid (n=24), linked, unsubstituted -> 24 AMP + 24 H2O + Palmitoyllipoteichoic acid (n=24), linked, D-alanine substituted + 24 Diphosphate in the cytosol. Palmitoyl-lipoteichoic acid synthesis n=24 unlinked D-alanine substituted, encoded by SP670_RS11775.
- Anteisopentadecanoyllipoteichoic acid (n=24), linked, unsubstituted + 24 D-alanine + 24 ATP -> Anteisopentadecanoyllipoteichoic acid (n=24), linked, D-alanine substituted + 24 AMP + 24 H2O + 24 Diphosphate in the cytosol. Anteisopentadecanoyl-lipoteichoic acid synthesis n=24 unlinked D-alanine substituted, encoded by SP670_RS11775.
- 24 D-alanine + 24 ATP + Isotetradecanoyllipoteichoic acid (n=24), linked, unsubstituted -> 24 AMP + 24 H2O + Isotetradecanoyllipoteichoic acid (n=24), linked, D-alanine substituted + 24 Diphosphate in the cytosol. Isotetradecanoyl-lipoteichoic acid synthesis n=24 unlinked D-alanine substituted, encoded by SP670_RS11775.
- 24 D-alanine + 24 ATP + Isopentadecanoyllipoteichoic acid (n=24), linked, unsubstituted -> 24 AMP + 24 H2O + Isopentadecanoyllipoteichoic acid (n=24), linked, D-alanine substituted + 24 Diphosphate in the cytosol. Isopentadecanoyl-lipoteichoic acid synthesis n=24 unlinked D-alanine substituted, encoded by SP670_RS11775.
- 24 D-alanine + 24 ATP + Isohexadecanoyllipoteichoic acid (n=24), linked, unsubstituted -> 24 AMP + 24 H2O + Isohexadecanoyllipoteichoic acid (n=24), linked, D-alanine substituted + 24 Diphosphate in the cytosol. Isohexadecanoyl-lipoteichoic acid synthesis n=24 unlinked D-alanine substituted, encoded by SP670_RS11775.
- H+ + NADPH + UDP-N-acetyl-3-O-(1-carboxyvinyl)-D-glucosamine -> NADP+ + UDP-N-acetylmuramate in the cytosol. UDP-N-acetylenolpyruvoylglucosamine reductase (EC 1.1.1.158), encoded by SP670_RS04480.
- L-alanine + ATP + UDP-N-acetylmuramate -> ADP + H+ + phosphate + UDP-N-acetylmuramoyl-L-alanine in the cytosol. UDP-N-acetylmuramoyl-L-alanine synthetase (EC 6.3.2.8), encoded by SP670_RS07935.
- ATP + D-Glutamate + UDP-N-acetylmuramoyl-L-alanine -> ADP + H+ + phosphate + UDP-N-acetylmuramoyl-L-alanyl-D-glutamate in the cytosol. UDP-N-acetylmuramoyl-L-alanyl-D-glutamate synthetase (EC 6.3.2.9), encoded by SP670_RS03720.
- meso-2,6-Diaminoheptanedioate + ATP + UDP-N-acetylmuramoyl-L-alanyl-D-glutamate -> ADP + H+ + phosphate + UDP-N-acetylmuramoyl-L-alanyl-D-gamma-glutamyl-meso-2,6-diaminopimelate in the cytosol. UDP-N-acetylmuramoyl-L-alanyl-D-glutamyl-meso-2,6-diaminopimelate synthetase (EC 6.3.2.13), no gene assigned.
- D-Alanyl-D-alanine + ATP + UDP-N-acetylmuramoyl-L-alanyl-D-gamma-glutamyl-meso-2,6-diaminopimelate -> ADP + H+ + phosphate + UDP-N-acetylmuramoyl-L-alanyl-D-glutamyl-meso-2,6-diaminopimeloyl-D-alanyl-D-alanine in the cytosol. UDP-N-acetylmuramoyl-L-alanyl-D-glutamyl-meso-2,6-diaminopimeloyl-D-alanyl-D-alanine synthetase (EC 6.3.2.15), no gene assigned.
- Farnesyl diphosphate + 8 Isopentenyl diphosphate -> 8 Diphosphate + Undecaprenyl diphosphate in the cytosol. Undecaprenyl diphosphate synthase (EC 2.5.1.31), encoded by SP670_RS01680.
- 2-Octaprenyl-6-methoxy-1,4-benzoquinone + S-Adenosyl-L-methionine -> 2-Octaprenyl-3-methyl-6-methoxy-1,4-benzoquinone + S-Adenosyl-L-homocysteine + H+ in the cytosol. URFGTT (EC 2.1.1.-), encoded by 189423.5.1755_13.peg.